# Metabolic pathways - Steroidobacter denitrificans (part 1 of 7)
KEGG pathway sdf01100
Organism: Steroidobacter denitrificans (Prokaryotes > Bacteria > other Gammaproteobacteria > Steroidobacter)
Genes are placed on KEGG's reference pathway by orthology. The organism may not use every step.
Class: Pathway map

Fatty acid biosynthesis, elongation (module M00083, complete in this genome):
(1) Acetyl-[acyl-carrier protein] + Malonyl-[acyl-carrier protein] <=> Acetoacetyl-[acp]. Acetyl-[acyl-carrier protein] + Malonyl-[acyl-carrier protein] <=> Acetoacetyl-[acp] + CO2 + Acyl-carrier protein (R04355, EC 2.3.1.179, 2.3.1.41). Catalysed by 3-oxoacyl-[acyl-carrier-protein] synthase I: ACG33_10860; 3-oxoacyl-[acyl-carrier-protein] synthase II: ACG33_07755, ACG33_14375.
(2) Acetoacetyl-[acp] <=> (3R)-3-Hydroxybutanoyl-[acyl-carrier protein]. (3R)-3-Hydroxybutanoyl-[acyl-carrier protein] + NADP+ <=> Acetoacetyl-[acp] + NADPH + H+ (R04533, EC 1.1.1.100). Catalysed by 3-oxoacyl-[acyl-carrier protein] reductase: ACG33_00170, ACG33_00295, ACG33_03885, ACG33_06500, fabG (ACG33_06745), fabG (ACG33_07745), ACG33_07915.
(3) (3R)-3-Hydroxybutanoyl-[acyl-carrier protein] <=> But-2-enoyl-[acyl-carrier protein]. (3R)-3-Hydroxybutanoyl-[acyl-carrier protein] <=> But-2-enoyl-[acyl-carrier protein] + H2O (R04428, EC 4.2.1.59). Catalysed by 3-hydroxyacyl-[acyl-carrier protein] dehydratase / trans-2-decenoyl-[acyl-carrier protein] isomerase: ACG33_10835; 3-hydroxyacyl-[acyl-carrier-protein] dehydratase: ACG33_09625.
(4) But-2-enoyl-[acyl-carrier protein] <=> Butyryl-[acp]. Butyryl-[acp] + NAD+ <=> But-2-enoyl-[acyl-carrier protein] + NADH + H+ (R04429, EC 1.3.1.9). Catalysed by enoyl-[acyl-carrier protein] reductase I: ACG33_04640. Alternatively: Butyryl-[acp] + NADP+ <=> But-2-enoyl-[acyl-carrier protein] + NADPH + H+ (R04430, EC 1.3.1.10). Catalysed by enoyl-[acyl-carrier protein] reductase I: ACG33_04640.
(5) Butyryl-[acp] + Malonyl-[acyl-carrier protein] <=> 3-Oxohexanoyl-[acp]. Butyryl-[acp] + Malonyl-[acyl-carrier protein] <=> 3-Oxohexanoyl-[acp] + CO2 + Acyl-carrier protein (R04952, EC 2.3.1.179, 2.3.1.41). Catalysed by 3-oxoacyl-[acyl-carrier-protein] synthase I: ACG33_10860; 3-oxoacyl-[acyl-carrier-protein] synthase II: ACG33_07755, ACG33_14375.
(6) 3-Oxohexanoyl-[acp] <=> (3R)-3-Hydroxyhexanoyl-[acyl-carrier protein]. (3R)-3-Hydroxyhexanoyl-[acyl-carrier protein] + NADP+ <=> 3-Oxohexanoyl-[acp] + NADPH + H+ (R04953, EC 1.1.1.100). Catalysed by 3-oxoacyl-[acyl-carrier protein] reductase: ACG33_00170, ACG33_00295, ACG33_03885, ACG33_06500, fabG, ACG33_07915.
(7) (3R)-3-Hydroxyhexanoyl-[acyl-carrier protein] <=> trans-Hex-2-enoyl-[acp]. (3R)-3-Hydroxyhexanoyl-[acyl-carrier protein] <=> trans-Hex-2-enoyl-[acp] + H2O (R04954, EC 4.2.1.59). Catalysed by 3-hydroxyacyl-[acyl-carrier protein] dehydratase / trans-2-decenoyl-[acyl-carrier protein] isomerase: ACG33_10835; 3-hydroxyacyl-[acyl-carrier-protein] dehydratase: ACG33_09625.
(8) trans-Hex-2-enoyl-[acp] <=> Hexanoyl-[acp]. Hexanoyl-[acp] + NAD+ <=> trans-Hex-2-enoyl-[acp] + NADH + H+ (R04955, EC 1.3.1.9). Catalysed by enoyl-[acyl-carrier protein] reductase I: ACG33_04640. Alternatively: Hexanoyl-[acp] + NADP+ <=> trans-Hex-2-enoyl-[acp] + NADPH + H+ (R04956, EC 1.3.1.10). Catalysed by enoyl-[acyl-carrier protein] reductase I: ACG33_04640.
(9) Hexanoyl-[acp] + Malonyl-[acyl-carrier protein] <=> 3-Oxooctanoyl-[acp]. Hexanoyl-[acp] + Malonyl-[acyl-carrier protein] <=> 3-Oxooctanoyl-[acp] + CO2 + Acyl-carrier protein (R04957, EC 2.3.1.179, 2.3.1.41). Catalysed by 3-oxoacyl-[acyl-carrier-protein] synthase I: ACG33_10860; 3-oxoacyl-[acyl-carrier-protein] synthase II: ACG33_07755, ACG33_14375.
(10) 3-Oxooctanoyl-[acp] <=> (3R)-3-Hydroxyoctanoyl-[acyl-carrier protein]. (3R)-3-Hydroxyoctanoyl-[acyl-carrier protein] + NADP+ <=> 3-Oxooctanoyl-[acp] + NADPH + H+ (R04536, EC 1.1.1.100). Catalysed by 3-oxoacyl-[acyl-carrier protein] reductase: ACG33_00170, ACG33_00295, ACG33_03885, ACG33_06500, fabG, ACG33_07915.
(11) (3R)-3-Hydroxyoctanoyl-[acyl-carrier protein] <=> trans-Oct-2-enoyl-[acp]. (3R)-3-Hydroxyoctanoyl-[acyl-carrier protein] <=> trans-Oct-2-enoyl-[acp] + H2O (R04537, EC 4.2.1.59). Catalysed by 3-hydroxyacyl-[acyl-carrier protein] dehydratase / trans-2-decenoyl-[acyl-carrier protein] isomerase: ACG33_10835; 3-hydroxyacyl-[acyl-carrier-protein] dehydratase: ACG33_09625.
(12) trans-Oct-2-enoyl-[acp] <=> Octanoyl-[acp]. Octanoyl-[acp] + NAD+ <=> trans-Oct-2-enoyl-[acp] + NADH + H+ (R04958, EC 1.3.1.9). Catalysed by enoyl-[acyl-carrier protein] reductase I: ACG33_04640. Alternatively: Octanoyl-[acp] + NADP+ <=> trans-Oct-2-enoyl-[acp] + NADPH + H+ (R04959, EC 1.3.1.10). Catalysed by enoyl-[acyl-carrier protein] reductase I: ACG33_04640.
(13) Octanoyl-[acp] + Malonyl-[acyl-carrier protein] <=> 3-Oxodecanoyl-[acp]. Octanoyl-[acp] + Malonyl-[acyl-carrier protein] <=> 3-Oxodecanoyl-[acp] + CO2 + Acyl-carrier protein (R04960, EC 2.3.1.179, 2.3.1.41). Catalysed by 3-oxoacyl-[acyl-carrier-protein] synthase I: ACG33_10860; 3-oxoacyl-[acyl-carrier-protein] synthase II: ACG33_07755, ACG33_14375.
(14) 3-Oxodecanoyl-[acp] <=> (3R)-3-Hydroxydecanoyl-[acyl-carrier protein]. (3R)-3-Hydroxydecanoyl-[acyl-carrier protein] + NADP+ <=> 3-Oxodecanoyl-[acp] + NADPH (R04534, EC 1.1.1.100). Catalysed by 3-oxoacyl-[acyl-carrier protein] reductase: ACG33_00170, ACG33_00295, ACG33_03885, ACG33_06500, fabG, ACG33_07915.
(15) (3R)-3-Hydroxydecanoyl-[acyl-carrier protein] <=> trans-Dec-2-enoyl-[acp]. (3R)-3-Hydroxydecanoyl-[acyl-carrier protein] <=> trans-Dec-2-enoyl-[acp] + H2O (R04535, EC 4.2.1.59). Catalysed by 3-hydroxyacyl-[acyl-carrier protein] dehydratase / trans-2-decenoyl-[acyl-carrier protein] isomerase: ACG33_10835; 3-hydroxyacyl-[acyl-carrier-protein] dehydratase: ACG33_09625.
(16) trans-Dec-2-enoyl-[acp] <=> Decanoyl-[acp]. Decanoyl-[acp] + NAD+ <=> trans-Dec-2-enoyl-[acp] + NADH + H+ (R04961, EC 1.3.1.9). Catalysed by enoyl-[acyl-carrier protein] reductase I: ACG33_04640. Alternatively: Decanoyl-[acp] + NADP+ <=> trans-Dec-2-enoyl-[acp] + NADPH + H+ (R04962, EC 1.3.1.10). Catalysed by enoyl-[acyl-carrier protein] reductase I: ACG33_04640.
(17) Decanoyl-[acp] + Malonyl-[acyl-carrier protein] <=> 3-Oxododecanoyl-[acp]. Decanoyl-[acp] + Malonyl-[acyl-carrier protein] <=> 3-Oxododecanoyl-[acp] + CO2 + Acyl-carrier protein (R04963, EC 2.3.1.179, 2.3.1.41). Catalysed by 3-oxoacyl-[acyl-carrier-protein] synthase I: ACG33_10860; 3-oxoacyl-[acyl-carrier-protein] synthase II: ACG33_07755, ACG33_14375.
(18) 3-Oxododecanoyl-[acp] <=> (3R)-3-Hydroxydodecanoyl-[acyl-carrier protein]. (3R)-3-Hydroxydodecanoyl-[acyl-carrier protein] + NADP+ <=> 3-Oxododecanoyl-[acp] + NADPH + H+ (R04964, EC 1.1.1.100). Catalysed by 3-oxoacyl-[acyl-carrier protein] reductase: ACG33_00170, ACG33_00295, ACG33_03885, ACG33_06500, fabG, ACG33_07915.
(19) (3R)-3-Hydroxydodecanoyl-[acyl-carrier protein] <=> trans-Dodec-2-enoyl-[acp]. (3R)-3-Hydroxydodecanoyl-[acyl-carrier protein] <=> trans-Dodec-2-enoyl-[acp] + H2O (R04965, EC 4.2.1.59). Catalysed by 3-hydroxyacyl-[acyl-carrier protein] dehydratase / trans-2-decenoyl-[acyl-carrier protein] isomerase: ACG33_10835; 3-hydroxyacyl-[acyl-carrier-protein] dehydratase: ACG33_09625.
(20) trans-Dodec-2-enoyl-[acp] <=> Dodecanoyl-[acyl-carrier protein]. Dodecanoyl-[acyl-carrier protein] + NAD+ <=> trans-Dodec-2-enoyl-[acp] + NADH + H+ (R04724, EC 1.3.1.9). Catalysed by enoyl-[acyl-carrier protein] reductase I: ACG33_04640. Alternatively: Dodecanoyl-[acyl-carrier protein] + NADP+ <=> trans-Dodec-2-enoyl-[acp] + NADPH + H+ (R04725, EC 1.3.1.10). Catalysed by enoyl-[acyl-carrier protein] reductase I: ACG33_04640.
(21) Dodecanoyl-[acyl-carrier protein] + Malonyl-[acyl-carrier protein] <=> 3-Oxotetradecanoyl-[acp]. Dodecanoyl-[acyl-carrier protein] + Malonyl-[acyl-carrier protein] <=> 3-Oxotetradecanoyl-[acp] + CO2 + Acyl-carrier protein (R04726, EC 2.3.1.179, 2.3.1.41). Catalysed by 3-oxoacyl-[acyl-carrier-protein] synthase I: ACG33_10860; 3-oxoacyl-[acyl-carrier-protein] synthase II: ACG33_07755, ACG33_14375.
(22) 3-Oxotetradecanoyl-[acp] <=> (3R)-3-Hydroxytetradecanoyl-[acyl-carrier protein]. (3R)-3-Hydroxytetradecanoyl-[acyl-carrier protein] + NADP+ <=> 3-Oxotetradecanoyl-[acp] + NADPH + H+ (R04566, EC 1.1.1.100). Catalysed by 3-oxoacyl-[acyl-carrier protein] reductase: ACG33_00170, ACG33_00295, ACG33_03885, ACG33_06500, fabG, ACG33_07915.
(23) (3R)-3-Hydroxytetradecanoyl-[acyl-carrier protein] <=> trans-Tetradec-2-enoyl-[acp]. (3R)-3-Hydroxytetradecanoyl-[acyl-carrier protein] <=> trans-Tetradec-2-enoyl-[acp] + H2O (R04568, EC 4.2.1.59). Catalysed by 3-hydroxyacyl-[acyl-carrier protein] dehydratase / trans-2-decenoyl-[acyl-carrier protein] isomerase: ACG33_10835; 3-hydroxyacyl-[acyl-carrier-protein] dehydratase: ACG33_09625.
(24) trans-Tetradec-2-enoyl-[acp] <=> Tetradecanoyl-[acp]. Tetradecanoyl-[acp] + NAD+ <=> trans-Tetradec-2-enoyl-[acp] + NADH + H+ (R04966, EC 1.3.1.9). Catalysed by enoyl-[acyl-carrier protein] reductase I: ACG33_04640. Alternatively: Tetradecanoyl-[acp] + NADP+ <=> trans-Tetradec-2-enoyl-[acp] + NADPH + H+ (R04967, EC 1.3.1.10). Catalysed by enoyl-[acyl-carrier protein] reductase I: ACG33_04640.
(25) Tetradecanoyl-[acp] + Malonyl-[acyl-carrier protein] <=> 3-Oxohexadecanoyl-[acp]. Tetradecanoyl-[acp] + Malonyl-[acyl-carrier protein] <=> 3-Oxohexadecanoyl-[acp] + CO2 + Acyl-carrier protein (R04968, EC 2.3.1.179, 2.3.1.41). Catalysed by 3-oxoacyl-[acyl-carrier-protein] synthase I: ACG33_10860; 3-oxoacyl-[acyl-carrier-protein] synthase II: ACG33_07755, ACG33_14375.
(26) 3-Oxohexadecanoyl-[acp] <=> (3R)-3-Hydroxypalmitoyl-[acyl-carrier protein]. (3R)-3-Hydroxypalmitoyl-[acyl-carrier protein] + NADP+ <=> 3-Oxohexadecanoyl-[acp] + NADPH + H+ (R04543, EC 1.1.1.100). Catalysed by 3-oxoacyl-[acyl-carrier protein] reductase: ACG33_00170, ACG33_00295, ACG33_03885, ACG33_06500, fabG, ACG33_07915.
(27) (3R)-3-Hydroxypalmitoyl-[acyl-carrier protein] <=> trans-Hexadec-2-enoyl-[acp]. (3R)-3-Hydroxypalmitoyl-[acyl-carrier protein] <=> trans-Hexadec-2-enoyl-[acp] + H2O (R04544, EC 4.2.1.59). Catalysed by 3-hydroxyacyl-[acyl-carrier protein] dehydratase / trans-2-decenoyl-[acyl-carrier protein] isomerase: ACG33_10835; 3-hydroxyacyl-[acyl-carrier-protein] dehydratase: ACG33_09625.
(28) trans-Hexadec-2-enoyl-[acp] <=> Hexadecanoyl-[acp]. Hexadecanoyl-[acp] + NAD+ <=> trans-Hexadec-2-enoyl-[acp] + NADH + H+ (R04969, EC 1.3.1.9). Catalysed by enoyl-[acyl-carrier protein] reductase I: ACG33_04640. Alternatively: Hexadecanoyl-[acp] + NADP+ <=> trans-Hexadec-2-enoyl-[acp] + NADPH + H+ (R04970, EC 1.3.1.10). Catalysed by enoyl-[acyl-carrier protein] reductase I: ACG33_04640.

beta-Oxidation (module M00087, complete in this genome):
(1) Palmitoyl-CoA <=> trans-Hexadec-2-enoyl-CoA. Palmitoyl-CoA + FAD <=> trans-Hexadec-2-enoyl-CoA + FADH2 (R01279, EC 1.3.8.7, 1.3.8.8, 1.3.99.-). Catalysed by acyl-CoA dehydrogenase: ACG33_03540, ACG33_07575, ACG33_11330; long-chain-acyl-CoA dehydrogenase: ACG33_01240, ACG33_06505; acyl-CoA dehydrogenase: fadE (ACG33_14075).
(2) trans-Hexadec-2-enoyl-CoA <=> (S)-3-Hydroxyhexadecanoyl-CoA. (S)-3-Hydroxyhexadecanoyl-CoA <=> trans-Hexadec-2-enoyl-CoA + H2O (R04738, EC 4.2.1.17). Catalysed by 3-hydroxyacyl-CoA dehydrogenase / enoyl-CoA hydratase / 3-hydroxybutyryl-CoA epimerase: ACG33_04455, ACG33_07795; 3-hydroxyacyl-CoA dehydrogenase / enoyl-CoA hydratase / 3-hydroxybutyryl-CoA epimerase / enoyl-CoA isomerase: fadB (ACG33_01300).
(3) (S)-3-Hydroxyhexadecanoyl-CoA <=> 3-Oxopalmitoyl-CoA. (S)-3-Hydroxyhexadecanoyl-CoA + NAD+ <=> 3-Oxopalmitoyl-CoA + NADH + H+ (R04737, EC 1.1.1.35). Catalysed by 3-hydroxyacyl-CoA dehydrogenase / enoyl-CoA hydratase / 3-hydroxybutyryl-CoA epimerase: ACG33_04455, ACG33_07795; 3-hydroxyacyl-CoA dehydrogenase / enoyl-CoA hydratase / 3-hydroxybutyryl-CoA epimerase / enoyl-CoA isomerase: fadB; 3-hydroxyacyl-CoA dehydrogenase: ACG33_00750.
(4) 3-Oxopalmitoyl-CoA <=> Tetradecanoyl-CoA + Acetyl-CoA. Tetradecanoyl-CoA + Acetyl-CoA <=> CoA + 3-Oxopalmitoyl-CoA (R03991, EC 2.3.1.16). Catalysed by acetyl-CoA acyltransferase: ACG33_00350, ACG33_00745.
(5) Tetradecanoyl-CoA <=> trans-Tetradec-2-enoyl-CoA. Tetradecanoyl-CoA + FAD <=> trans-Tetradec-2-enoyl-CoA + FADH2 (R03990, EC 1.3.8.7, 1.3.8.8, 1.3.99.-). Catalysed by acyl-CoA dehydrogenase: ACG33_03540, ACG33_07575, ACG33_11330; long-chain-acyl-CoA dehydrogenase: ACG33_01240, ACG33_06505; acyl-CoA dehydrogenase: fadE.
(6) trans-Tetradec-2-enoyl-CoA <=> (S)-3-Hydroxytetradecanoyl-CoA. (S)-3-Hydroxytetradecanoyl-CoA <=> trans-Tetradec-2-enoyl-CoA + H2O (R04740, EC 4.2.1.17). Catalysed by 3-hydroxyacyl-CoA dehydrogenase / enoyl-CoA hydratase / 3-hydroxybutyryl-CoA epimerase: ACG33_04455, ACG33_07795; 3-hydroxyacyl-CoA dehydrogenase / enoyl-CoA hydratase / 3-hydroxybutyryl-CoA epimerase / enoyl-CoA isomerase: fadB.
(7) (S)-3-Hydroxytetradecanoyl-CoA <=> 3-Oxotetradecanoyl-CoA. (S)-3-Hydroxytetradecanoyl-CoA + NAD+ <=> 3-Oxotetradecanoyl-CoA + NADH (R04739, EC 1.1.1.35). Catalysed by 3-hydroxyacyl-CoA dehydrogenase / enoyl-CoA hydratase / 3-hydroxybutyryl-CoA epimerase: ACG33_04455, ACG33_07795; 3-hydroxyacyl-CoA dehydrogenase / enoyl-CoA hydratase / 3-hydroxybutyryl-CoA epimerase / enoyl-CoA isomerase: fadB; 3-hydroxyacyl-CoA dehydrogenase: ACG33_00750.
(8) 3-Oxotetradecanoyl-CoA <=> Lauroyl-CoA + Acetyl-CoA. Lauroyl-CoA + Acetyl-CoA <=> CoA + 3-Oxotetradecanoyl-CoA (R03858, EC 2.3.1.16). Catalysed by acetyl-CoA acyltransferase: ACG33_00350, ACG33_00745.
(9) Lauroyl-CoA <=> 2-trans-Dodecenoyl-CoA. Lauroyl-CoA + FAD <=> 2-trans-Dodecenoyl-CoA + FADH2 (R03857, EC 1.3.8.7, 1.3.8.8, 1.3.99.-). Catalysed by acyl-CoA dehydrogenase: ACG33_03540, ACG33_07575, ACG33_11330; long-chain-acyl-CoA dehydrogenase: ACG33_01240, ACG33_06505; acyl-CoA dehydrogenase: fadE.
(10) 2-trans-Dodecenoyl-CoA <=> (S)-3-Hydroxydodecanoyl-CoA. (S)-3-Hydroxydodecanoyl-CoA <=> 2-trans-Dodecenoyl-CoA + H2O (R04170, EC 4.2.1.17). Catalysed by 3-hydroxyacyl-CoA dehydrogenase / enoyl-CoA hydratase / 3-hydroxybutyryl-CoA epimerase: ACG33_04455, ACG33_07795; 3-hydroxyacyl-CoA dehydrogenase / enoyl-CoA hydratase / 3-hydroxybutyryl-CoA epimerase / enoyl-CoA isomerase: fadB.
(11) (S)-3-Hydroxydodecanoyl-CoA <=> 3-Oxododecanoyl-CoA. (S)-3-Hydroxydodecanoyl-CoA + NAD+ <=> 3-Oxododecanoyl-CoA + NADH + H+ (R04741, EC 1.1.1.35). Catalysed by 3-hydroxyacyl-CoA dehydrogenase / enoyl-CoA hydratase / 3-hydroxybutyryl-CoA epimerase: ACG33_04455, ACG33_07795; 3-hydroxyacyl-CoA dehydrogenase / enoyl-CoA hydratase / 3-hydroxybutyryl-CoA epimerase / enoyl-CoA isomerase: fadB; 3-hydroxyacyl-CoA dehydrogenase: ACG33_00750.
(12) 3-Oxododecanoyl-CoA <=> Decanoyl-CoA + Acetyl-CoA. Decanoyl-CoA + Acetyl-CoA <=> CoA + 3-Oxododecanoyl-CoA (R04742, EC 2.3.1.16). Catalysed by acetyl-CoA acyltransferase: ACG33_00350, ACG33_00745.
(13) Decanoyl-CoA <=> trans-Dec-2-enoyl-CoA. Decanoyl-CoA + FAD <=> trans-Dec-2-enoyl-CoA + FADH2 (R04754, EC 1.3.8.7, 1.3.8.8, 1.3.99.-). Catalysed by acyl-CoA dehydrogenase: ACG33_03540, ACG33_07575, ACG33_11330; long-chain-acyl-CoA dehydrogenase: ACG33_01240, ACG33_06505; acyl-CoA dehydrogenase: fadE.
(14) trans-Dec-2-enoyl-CoA <=> (S)-Hydroxydecanoyl-CoA. (S)-Hydroxydecanoyl-CoA <=> trans-Dec-2-enoyl-CoA + H2O (R04744, EC 4.2.1.17). Catalysed by 3-hydroxyacyl-CoA dehydrogenase / enoyl-CoA hydratase / 3-hydroxybutyryl-CoA epimerase: ACG33_04455, ACG33_07795; 3-hydroxyacyl-CoA dehydrogenase / enoyl-CoA hydratase / 3-hydroxybutyryl-CoA epimerase / enoyl-CoA isomerase: fadB.
(15) (S)-Hydroxydecanoyl-CoA <=> 3-Oxodecanoyl-CoA. (S)-Hydroxydecanoyl-CoA + NAD+ <=> 3-Oxodecanoyl-CoA + NADH + H+ (R04743, EC 1.1.1.35). Catalysed by 3-hydroxyacyl-CoA dehydrogenase: ACG33_00750.
(16) 3-Oxodecanoyl-CoA <=> Octanoyl-CoA + Acetyl-CoA. Octanoyl-CoA + Acetyl-CoA <=> CoA + 3-Oxodecanoyl-CoA (R03778, EC 2.3.1.16). Catalysed by acetyl-CoA acyltransferase: ACG33_00350, ACG33_00745.
(17) Octanoyl-CoA <=> trans-Oct-2-enoyl-CoA. Octanoyl-CoA + FAD <=> trans-Oct-2-enoyl-CoA + FADH2 (R03777, EC 1.3.8.7, 1.3.8.8, 1.3.99.-). Catalysed by acyl-CoA dehydrogenase: ACG33_03540, ACG33_07575, ACG33_11330; long-chain-acyl-CoA dehydrogenase: ACG33_01240, ACG33_06505; acyl-CoA dehydrogenase: fadE.
(18) trans-Oct-2-enoyl-CoA <=> (S)-3-Hydroxyoctanoyl-CoA. (S)-3-Hydroxyoctanoyl-CoA <=> trans-Oct-2-enoyl-CoA + H2O (R04746, EC 4.2.1.17). Catalysed by 3-hydroxyacyl-CoA dehydrogenase / enoyl-CoA hydratase / 3-hydroxybutyryl-CoA epimerase: ACG33_04455, ACG33_07795; 3-hydroxyacyl-CoA dehydrogenase / enoyl-CoA hydratase / 3-hydroxybutyryl-CoA epimerase / enoyl-CoA isomerase: fadB.
(19) (S)-3-Hydroxyoctanoyl-CoA <=> 3-Oxooctanoyl-CoA. (S)-3-Hydroxyoctanoyl-CoA + NAD+ <=> 3-Oxooctanoyl-CoA + NADH + H+ (R04745, EC 1.1.1.35). Catalysed by 3-hydroxyacyl-CoA dehydrogenase / enoyl-CoA hydratase / 3-hydroxybutyryl-CoA epimerase: ACG33_04455, ACG33_07795; 3-hydroxyacyl-CoA dehydrogenase / enoyl-CoA hydratase / 3-hydroxybutyryl-CoA epimerase / enoyl-CoA isomerase: fadB; 3-hydroxyacyl-CoA dehydrogenase: ACG33_00750.
(20) 3-Oxooctanoyl-CoA <=> Hexanoyl-CoA + Acetyl-CoA. Hexanoyl-CoA + Acetyl-CoA <=> CoA + 3-Oxooctanoyl-CoA (R04747, EC 2.3.1.16). Catalysed by acetyl-CoA acyltransferase: ACG33_00350, ACG33_00745.
(21) Hexanoyl-CoA <=> trans-Hex-2-enoyl-CoA. Hexanoyl-CoA + FAD <=> trans-Hex-2-enoyl-CoA + FADH2 (R04751, EC 1.3.8.7, 1.3.8.8, 1.3.99.-). Catalysed by acyl-CoA dehydrogenase: ACG33_03540, ACG33_07575, ACG33_11330; long-chain-acyl-CoA dehydrogenase: ACG33_01240, ACG33_06505; acyl-CoA dehydrogenase: fadE.
(22) trans-Hex-2-enoyl-CoA <=> (S)-Hydroxyhexanoyl-CoA. (S)-Hydroxyhexanoyl-CoA <=> trans-Hex-2-enoyl-CoA + H2O (R04749, EC 4.2.1.17). Catalysed by 3-hydroxyacyl-CoA dehydrogenase / enoyl-CoA hydratase / 3-hydroxybutyryl-CoA epimerase: ACG33_04455, ACG33_07795; 3-hydroxyacyl-CoA dehydrogenase / enoyl-CoA hydratase / 3-hydroxybutyryl-CoA epimerase / enoyl-CoA isomerase: fadB.
(23) (S)-Hydroxyhexanoyl-CoA <=> 3-Oxohexanoyl-CoA. (S)-Hydroxyhexanoyl-CoA + NAD+ <=> 3-Oxohexanoyl-CoA + NADH + H+ (R04748, EC 1.1.1.35). Catalysed by 3-hydroxyacyl-CoA dehydrogenase / enoyl-CoA hydratase / 3-hydroxybutyryl-CoA epimerase: ACG33_04455, ACG33_07795; 3-hydroxyacyl-CoA dehydrogenase / enoyl-CoA hydratase / 3-hydroxybutyryl-CoA epimerase / enoyl-CoA isomerase: fadB; 3-hydroxyacyl-CoA dehydrogenase: ACG33_00750.
(24) 3-Oxohexanoyl-CoA <=> Butanoyl-CoA + Acetyl-CoA. Acetyl-CoA + Butanoyl-CoA <=> CoA + 3-Oxohexanoyl-CoA (R01177, EC 2.3.1.16, 2.3.1.9). Catalysed by acetyl-CoA C-acetyltransferase: ACG33_00670, ACG33_03505, ACG33_04450, ACG33_06440, ACG33_10730; acetyl-CoA acyltransferase: ACG33_00350, ACG33_00745.
(25) Butanoyl-CoA <=> Crotonoyl-CoA. Butanoyl-CoA + FAD <=> FADH2 + Crotonoyl-CoA (R01175, EC 1.3.8.7, 1.3.99.-). Catalysed by acyl-CoA dehydrogenase: ACG33_03540, ACG33_07575, ACG33_11330; acyl-CoA dehydrogenase: fadE.
(26) Crotonoyl-CoA <=> (S)-3-Hydroxybutanoyl-CoA. (S)-3-Hydroxybutanoyl-CoA <=> Crotonoyl-CoA + H2O (R03026, EC 4.2.1.17). Catalysed by 3-hydroxyacyl-CoA dehydrogenase / enoyl-CoA hydratase / 3-hydroxybutyryl-CoA epimerase: ACG33_04455, ACG33_07795; 3-hydroxyacyl-CoA dehydrogenase / enoyl-CoA hydratase / 3-hydroxybutyryl-CoA epimerase / enoyl-CoA isomerase: fadB.
(27) (S)-3-Hydroxybutanoyl-CoA <=> Acetoacetyl-CoA. (S)-3-Hydroxybutanoyl-CoA + NAD+ <=> Acetoacetyl-CoA + NADH + H+ (R01975, EC 1.1.1.35). Catalysed by 3-hydroxyacyl-CoA dehydrogenase / enoyl-CoA hydratase / 3-hydroxybutyryl-CoA epimerase: ACG33_04455, ACG33_07795; 3-hydroxyacyl-CoA dehydrogenase / enoyl-CoA hydratase / 3-hydroxybutyryl-CoA epimerase / enoyl-CoA isomerase: fadB; 3-hydroxyacyl-CoA dehydrogenase: ACG33_00750.
(28) Acetoacetyl-CoA <=> Acetyl-CoA. 2 Acetyl-CoA <=> CoA + Acetoacetyl-CoA (R00238, EC 2.3.1.16, 2.3.1.9). Catalysed by acetyl-CoA C-acetyltransferase: ACG33_00670, ACG33_03505, ACG33_04450, ACG33_06440, ACG33_10730; acetyl-CoA acyltransferase: ACG33_00350, ACG33_00745.

Citrate cycle (TCA cycle, Krebs cycle) (module M00009, complete in this genome):
(1) Acetyl-CoA + Oxaloacetate <=> Citrate. Citrate + CoA <=> Acetyl-CoA + H2O + Oxaloacetate (R00351, EC 2.3.3.1). Catalysed by citrate synthase: gltA (ACG33_14495).
(2) Citrate <=> Isocitrate. Citrate <=> cis-Aconitate + H2O (R01325, EC 4.2.1.3). Catalysed by aconitate hydratase A / 2-methylisocitrate dehydratase: acnA (ACG33_08210). Then: Isocitrate <=> cis-Aconitate + H2O (R01900, EC 4.2.1.3). Catalysed by aconitate hydratase A / 2-methylisocitrate dehydratase: acnA. Alternatively: Citrate <=> Isocitrate (R01324, EC 4.2.1.3). Catalysed by aconitate hydratase A / 2-methylisocitrate dehydratase: acnA.
(3) Isocitrate <=> 2-Oxoglutarate. Isocitrate + NADP+ <=> Oxalosuccinate + NADPH + H+ (R01899, EC 1.1.1.42). Catalysed by isocitrate dehydrogenase: ACG33_02930. Then: Oxalosuccinate <=> 2-Oxoglutarate + CO2 (R00268, EC 1.1.1.42). Catalysed by isocitrate dehydrogenase: ACG33_02930. Alternatively: Isocitrate + NADP+ <=> 2-Oxoglutarate + CO2 + NADPH + H+ (R00267, EC 1.1.1.42). Catalysed by isocitrate dehydrogenase: ACG33_02930.
(4) 2-Oxoglutarate + Enzyme N6-(lipoyl)lysine => [Dihydrolipoyllysine-residue succinyltransferase] S-succinyldihydrolipoyllysine. 2-Oxoglutarate + Thiamin diphosphate <=> 3-Carboxy-1-hydroxypropyl-ThPP + CO2 (R00621, EC 1.2.4.2). Catalysed by 2-oxoglutarate dehydrogenase E1 component: ACG33_08640. Then: 3-Carboxy-1-hydroxypropyl-ThPP + Enzyme N6-(lipoyl)lysine <=> [Dihydrolipoyllysine-residue succinyltransferase] S-succinyldihydrolipoyllysine + Thiamin diphosphate (R03316, EC 1.2.4.2). Catalysed by 2-oxoglutarate dehydrogenase E1 component: ACG33_08640. Alternatively: 2-Oxoglutarate + Enzyme N6-(lipoyl)lysine <=> [Dihydrolipoyllysine-residue succinyltransferase] S-succinyldihydrolipoyllysine + CO2 (R01700, EC 1.2.4.2). Catalysed by 2-oxoglutarate dehydrogenase E1 component: ACG33_08640.
(5) [Dihydrolipoyllysine-residue succinyltransferase] S-succinyldihydrolipoyllysine => Succinyl-CoA + Enzyme N6-(dihydrolipoyl)lysine. Succinyl-CoA + Enzyme N6-(dihydrolipoyl)lysine <=> CoA + [Dihydrolipoyllysine-residue succinyltransferase] S-succinyldihydrolipoyllysine (R02570, EC 2.3.1.61). Catalysed by 2-oxoglutarate dehydrogenase E2 component (dihydrolipoamide succinyltransferase): ACG33_08635.
(6) Enzyme N6-(dihydrolipoyl)lysine <=> Enzyme N6-(lipoyl)lysine. Enzyme N6-(dihydrolipoyl)lysine + NAD+ <=> Enzyme N6-(lipoyl)lysine + NADH + H+ (R07618, EC 1.8.1.4). Catalysed by dihydrolipoyl dehydrogenase: ACG33_08630, ACG33_11185.
- Alternative to steps 4-5: 2-Oxoglutarate <=> Succinyl-CoA. 2 Reduced ferredoxin + Succinyl-CoA + CO2 + 2 H+ <=> 2 Oxidized ferredoxin + 2-Oxoglutarate + CoA (R01197, EC 1.2.7.11, 1.2.7.3). Catalysed by 2-oxoglutarate/2-oxoacid ferredoxin oxidoreductase subunit alpha: ACG33_09580, ACG33_14965; 2-oxoglutarate/2-oxoacid ferredoxin oxidoreductase subunit beta: ACG33_09585, ACG33_14970.
(7) Succinyl-CoA <=> Succinate. ATP + Succinate + CoA <=> ADP + Orthophosphate + Succinyl-CoA (R00405, EC 6.2.1.5). Catalysed by succinyl-CoA synthetase alpha subunit: ACG33_11975; succinyl-CoA synthetase beta subunit: sucC (ACG33_11980).
(8) Succinate <=> Fumarate. Quinone + Succinate <=> Hydroquinone + Fumarate (R02164, EC 1.3.5.1). Catalysed by succinate dehydrogenase flavoprotein subunit: ACG33_09425; succinate dehydrogenase iron-sulfur subunit: ACG33_09420; succinate dehydrogenase cytochrome b subunit: ACG33_09435; succinate dehydrogenase membrane anchor subunit: ACG33_09430.
(9) Fumarate <=> (S)-Malate. (S)-Malate <=> Fumarate + H2O (R01082, EC 4.2.1.2). Catalysed by fumarate hydratase, class I: ACG33_04050; fumarate hydratase, class II: ACG33_08190.
(10) (S)-Malate <=> Oxaloacetate. (S)-Malate + NAD+ <=> Oxaloacetate + NADH + H+ (R00342, EC 1.1.1.37). Catalysed by malate dehydrogenase: ACG33_14070.

Pentose phosphate pathway (Pentose phosphate cycle) (module M00004, complete in this genome):
(1) beta-D-Glucose 6-phosphate <=> D-Glucono-1,5-lactone 6-phosphate. beta-D-Glucose 6-phosphate + NADP+ <=> D-Glucono-1,5-lactone 6-phosphate + NADPH + H+ (R02736, EC 1.1.1.363, 1.1.1.49). Catalysed by glucose-6-phosphate 1-dehydrogenase: ACG33_00890. Alternatively: beta-D-Glucose 6-phosphate + NAD+ <=> D-Glucono-1,5-lactone 6-phosphate + NADH + H+ (R10907, EC 1.1.1.363). Catalysed by glucose-6-phosphate 1-dehydrogenase: ACG33_00890.
(2) D-Glucono-1,5-lactone 6-phosphate <=> 6-Phospho-D-gluconate. D-Glucono-1,5-lactone 6-phosphate + H2O <=> 6-Phospho-D-gluconate (R02035, EC 3.1.1.31). Catalysed by 6-phosphogluconolactonase: ACG33_00895.
(3) 6-Phospho-D-gluconate <=> D-Ribulose 5-phosphate. 6-Phospho-D-gluconate + NADP+ <=> D-Ribulose 5-phosphate + CO2 + NADPH + H+ (R01528, EC 1.1.1.44). Catalysed by 6-phosphogluconate dehydrogenase: ACG33_05505. Alternatively: 6-Phospho-D-gluconate + NAD+ <=> D-Ribulose 5-phosphate + CO2 + NADH + H+ (R10221, EC 1.1.1.343). Catalysed by 6-phosphogluconate dehydrogenase: ACG33_05505.
(4) D-Ribulose 5-phosphate <=> D-Xylulose 5-phosphate (R01529, EC 5.1.3.1). Catalysed by ribulose-phosphate 3-epimerase: ACG33_06005.
(5) From the product of step 3: D-Ribulose 5-phosphate <=> D-Ribose 5-phosphate. D-Ribose 5-phosphate <=> D-Ribulose 5-phosphate (R01056, EC 5.3.1.6). Catalysed by ribose 5-phosphate isomerase A: ACG33_06080.
(6) D-Ribose 5-phosphate + D-Xylulose 5-phosphate <=> Sedoheptulose 7-phosphate + D-Glyceraldehyde 3-phosphate. Sedoheptulose 7-phosphate + D-Glyceraldehyde 3-phosphate <=> D-Ribose 5-phosphate + D-Xylulose 5-phosphate (R01641, EC 2.2.1.1). Catalysed by transketolase: ACG33_03100, ACG33_04820, ACG33_04825.
(7) Sedoheptulose 7-phosphate + D-Glyceraldehyde 3-phosphate <=> D-Erythrose 4-phosphate + D-Fructose 6-phosphate (R08575, EC 2.2.1.2). Catalysed by transaldolase: ACG33_05510.
(8) D-Erythrose 4-phosphate + D-Xylulose 5-phosphate <=> D-Fructose 6-phosphate + D-Glyceraldehyde 3-phosphate. D-Fructose 6-phosphate + D-Glyceraldehyde 3-phosphate <=> D-Erythrose 4-phosphate + D-Xylulose 5-phosphate (R01067, EC 2.2.1.1). Catalysed by transketolase: ACG33_03100, ACG33_04820, ACG33_04825.
(9) D-Fructose 6-phosphate <=> alpha-D-Glucose 6-phosphate. alpha-D-Glucose 6-phosphate <=> D-Fructose 6-phosphate (R13199, EC 5.3.1.9). Catalysed by glucose-6-phosphate isomerase: pgi (ACG33_04735).
(10) alpha-D-Glucose 6-phosphate <=> beta-D-Glucose 6-phosphate (R02739, EC 5.3.1.9). Catalysed by glucose-6-phosphate isomerase: pgi.

Valine/isoleucine biosynthesis, pyruvate => valine / 2-oxobutanoate => isoleucine (module M00019, complete in this genome):
(1) Pyruvate <=> (S)-2-Acetolactate. (S)-2-Acetolactate + CO2 <=> 2 Pyruvate (R00226, EC 2.2.1.6). Catalysed by acetolactate synthase I/II/III large subunit: ACG33_00740; acetolactate synthase I/III small subunit: ACG33_00735.
(2) (S)-2-Acetolactate <=> 3-Hydroxy-3-methyl-2-oxobutanoic acid (R05071, EC 1.1.1.86). Catalysed by ketol-acid reductoisomerase: ACG33_08090.
(3) 3-Hydroxy-3-methyl-2-oxobutanoic acid => (R)-2,3-Dihydroxy-3-methylbutanoate. (R)-2,3-Dihydroxy-3-methylbutanoate + NADP+ <=> 3-Hydroxy-3-methyl-2-oxobutanoic acid + NADPH + H+ (R04440, EC 1.1.1.86). Catalysed by ketol-acid reductoisomerase: ACG33_08090.
- Alternative to steps 2-3: (S)-2-Acetolactate => (R)-2,3-Dihydroxy-3-methylbutanoate. (R)-2,3-Dihydroxy-3-methylbutanoate + NADP+ <=> (S)-2-Acetolactate + NADPH + H+ (R04439, EC 1.1.1.86). Catalysed by ketol-acid reductoisomerase: ACG33_08090.
(4) (R)-2,3-Dihydroxy-3-methylbutanoate <=> 3-Methyl-2-oxobutanoic acid. (R)-2,3-Dihydroxy-3-methylbutanoate <=> 3-Methyl-2-oxobutanoic acid + H2O (R04441, EC 4.2.1.9). Catalysed by dihydroxy-acid dehydratase: ACG33_08125, ACG33_14515.
(5) 3-Methyl-2-oxobutanoic acid <=> L-Valine. L-Valine + 2-Oxoglutarate <=> 3-Methyl-2-oxobutanoic acid + L-Glutamate (R01214, EC 2.6.1.42). Catalysed by branched-chain amino acid aminotransferase: ACG33_08095.
(6) New starting compound: 2-Oxobutanoate <=> (S)-2-Aceto-2-hydroxybutanoate. Pyruvate + 2-Oxobutanoate <=> (S)-2-Aceto-2-hydroxybutanoate + CO2 (R08648, EC 2.2.1.6). Catalysed by acetolactate synthase I/II/III large subunit: ACG33_00740; acetolactate synthase I/III small subunit: ACG33_00735.
(7) (S)-2-Aceto-2-hydroxybutanoate <=> (R)-3-Hydroxy-3-methyl-2-oxopentanoate (R05069, EC 1.1.1.86). Catalysed by ketol-acid reductoisomerase: ACG33_08090.
(8) (R)-3-Hydroxy-3-methyl-2-oxopentanoate => (R)-2,3-Dihydroxy-3-methylpentanoate. (R)-2,3-Dihydroxy-3-methylpentanoate + NADP+ <=> (R)-3-Hydroxy-3-methyl-2-oxopentanoate + NADPH + H+ (R05068, EC 1.1.1.86). Catalysed by ketol-acid reductoisomerase: ACG33_08090.
(9) (R)-2,3-Dihydroxy-3-methylpentanoate <=> (S)-3-Methyl-2-oxopentanoic acid. (R)-2,3-Dihydroxy-3-methylpentanoate <=> (S)-3-Methyl-2-oxopentanoic acid + H2O (R05070, EC 4.2.1.9). Catalysed by dihydroxy-acid dehydratase: ACG33_08125, ACG33_14515.
(10) (S)-3-Methyl-2-oxopentanoic acid <=> L-Isoleucine. L-Isoleucine + 2-Oxoglutarate <=> (S)-3-Methyl-2-oxopentanoic acid + L-Glutamate (R02199, EC 2.6.1.42). Catalysed by branched-chain amino acid aminotransferase: ACG33_08095.

De novo purine biosynthesis, PRPP + glutamine => IMP (module M00048, complete in this genome):
(1) 5-Phospho-alpha-D-ribose 1-diphosphate + L-Glutamine <=> 5-Phosphoribosylamine. 5-Phosphoribosylamine + Diphosphate + L-Glutamate <=> L-Glutamine + 5-Phospho-alpha-D-ribose 1-diphosphate + H2O (R01072, EC 2.4.2.14). Catalysed by amidophosphoribosyltransferase: ACG33_10345.
(2) 5-Phosphoribosylamine <=> 5'-Phosphoribosylglycinamide. ATP + 5-Phosphoribosylamine + Glycine <=> ADP + Orthophosphate + 5'-Phosphoribosylglycinamide (R04144, EC 6.3.4.13). Catalysed by phosphoribosylamine---glycine ligase: ACG33_12140.
(3) 5'-Phosphoribosylglycinamide <=> 5'-Phosphoribosyl-N-formylglycinamide. 10-Formyltetrahydrofolate + 5'-Phosphoribosylglycinamide <=> Tetrahydrofolate + 5'-Phosphoribosyl-N-formylglycinamide (R04325, EC 2.1.2.2). Catalysed by phosphoribosylglycinamide formyltransferase 1: purN (ACG33_04130).
(4) 5'-Phosphoribosyl-N-formylglycinamide <=> 2-(Formamido)-N1-(5'-phosphoribosyl)acetamidine. ATP + 5'-Phosphoribosyl-N-formylglycinamide + L-Glutamine + H2O <=> ADP + Orthophosphate + 2-(Formamido)-N1-(5'-phosphoribosyl)acetamidine + L-Glutamate (R04463, EC 6.3.5.3). Catalysed by phosphoribosylformylglycinamidine synthase: ACG33_10530.
(5) 2-(Formamido)-N1-(5'-phosphoribosyl)acetamidine <=> Aminoimidazole ribotide. ATP + 2-(Formamido)-N1-(5'-phosphoribosyl)acetamidine <=> ADP + Orthophosphate + Aminoimidazole ribotide (R04208, EC 6.3.3.1). Catalysed by phosphoribosylformylglycinamidine cyclo-ligase: ACG33_04135.
